Pathway: Arginine and proline metabolism - Geobacillus sp. JS12
KEGG pathway gej00330
Organism: Geobacillus sp. JS12 (Prokaryotes > Bacteria > Bacilli > Geobacillus)
Projected from a reference pathway through KEGG orthologs, so not all of it need apply to this organism.
Class: Metabolism > Amino acid metabolism

Polyamine biosynthesis, arginine => agmatine => putrescine => spermidine (module M00133, complete in this genome)
Step 1: L-Arginine => Agmatine. L-Arginine <=> Agmatine + CO2 (R00566, EC 4.1.1.19). Catalysed by arginine decarboxylase: A0V43_02500.
Step 2: Agmatine => Putrescine. Agmatine + H2O <=> Putrescine + Urea (R01157, EC 3.5.3.11). Catalysed by agmatinase: A0V43_07115, A0V43_14695.
Step 3: New starting compound: S-Adenosyl-L-methionine => S-Adenosylmethioninamine. S-Adenosyl-L-methionine + H+ <=> S-Adenosylmethioninamine + CO2 (R00178, EC 4.1.1.50). Catalysed by S-adenosylmethionine decarboxylase: A0V43_11560.
Step 4: S-Adenosylmethioninamine + Putrescine => Spermidine. S-Adenosylmethioninamine + Putrescine <=> 5'-Methylthioadenosine + Spermidine (R01920, EC 2.5.1.16). Catalysed by spermidine synthase: A0V43_05890, A0V43_14700.

Proline metabolism (module M00972, complete in this genome)
Step 1: L-Ornithine <=> L-Glutamate 5-semialdehyde. L-Ornithine + 2-Oxoglutarate <=> L-Glutamate 5-semialdehyde + L-Glutamate (R00667, EC 2.6.1.13). Catalysed by ornithine--oxo-acid transaminase: rocD (A0V43_16355).
Step 2: L-Glutamate 5-semialdehyde <=> (S)-1-Pyrroline-5-carboxylate. L-Glutamate 5-semialdehyde <=> (S)-1-Pyrroline-5-carboxylate + H2O (R03314). Non-enzymatic.
Step 3: (S)-1-Pyrroline-5-carboxylate <=> L-Proline. L-Proline + NAD+ <=> (S)-1-Pyrroline-5-carboxylate + NADH + H+ (R01248, EC 1.5.1.2). Catalysed by pyrroline-5-carboxylate reductase: A0V43_09590. Alternatively: L-Proline + NADP+ <=> (S)-1-Pyrroline-5-carboxylate + NADPH + H+ (R01251, EC 1.5.1.2). Catalysed by pyrroline-5-carboxylate reductase: A0V43_09590.
Step 4: L-Proline => (S)-1-Pyrroline-5-carboxylate. L-Proline + Quinone <=> (S)-1-Pyrroline-5-carboxylate + Hydroquinone (R01253, EC 1.5.5.2). Catalysed by proline dehydrogenase: A0V43_12935.

Proline biosynthesis, glutamate => proline (module M00015, complete in this genome)
Step 1: L-Glutamate => L-Glutamyl 5-phosphate. ATP + L-Glutamate <=> ADP + L-Glutamyl 5-phosphate (R00239, EC 2.7.2.11). Catalysed by glutamate 5-kinase: A0V43_07885.
Step 2: L-Glutamyl 5-phosphate => L-Glutamate 5-semialdehyde. L-Glutamate 5-semialdehyde + Orthophosphate + NADP+ <=> L-Glutamyl 5-phosphate + NADPH + H+ (R03313, EC 1.2.1.41). Catalysed by glutamate-5-semialdehyde dehydrogenase: proA (A0V43_07890).
Step 3: L-Glutamate 5-semialdehyde <=> (S)-1-Pyrroline-5-carboxylate. L-Glutamate 5-semialdehyde <=> (S)-1-Pyrroline-5-carboxylate + H2O (R03314). Non-enzymatic.
Step 4: (S)-1-Pyrroline-5-carboxylate <=> L-Proline. Reaction R01251 (A0V43_09590), as in step 3 of module M00972.

Further reactions
  N4-Acetylaminobutanal => 4-Acetamidobutanoate. N4-Acetylaminobutanal + NAD+ + H2O <=> 4-Acetamidobutanoate + NADH + H+ (R05050, EC 1.2.1.3). Catalysed by aldehyde dehydrogenase (NAD+): A0V43_04700, A0V43_07835.
  L-Glutamate 5-semialdehyde => L-Glutamate. L-Glutamate 5-semialdehyde + NADP+ + H2O <=> L-Glutamate + NADPH + H+ (R13148, EC 1.2.1.88). Catalysed by 1-pyrroline-5-carboxylate dehydrogenase: A0V43_16350.
  L-Arginine => L-Ornithine. L-Arginine + H2O <=> L-Ornithine + Urea (R00551, EC 3.5.3.1). Catalysed by arginase: A0V43_16260.
  4-Aminobutyraldehyde => 4-Aminobutanoate. 4-Aminobutyraldehyde + NADP+ + H2O <=> 4-Aminobutanoate + NADPH + H+ (R01986, EC 1.2.1.3). Catalysed by aldehyde dehydrogenase (NAD+): A0V43_04700, A0V43_07835.
  4-Aminobutyraldehyde => 4-Aminobutanoate. 4-Aminobutyraldehyde + NAD+ + H2O <=> 4-Aminobutanoate + NADH + H+ (R02549, EC 1.2.1.3). Catalysed by aldehyde dehydrogenase (NAD+): A0V43_04700, A0V43_07835.
  L-Glutamate 5-semialdehyde => L-Glutamate. L-Glutamate 5-semialdehyde + NAD+ + H2O <=> L-Glutamate + NADH + H+ (R00245, EC 1.2.1.88). Catalysed by 1-pyrroline-5-carboxylate dehydrogenase: A0V43_16350.
  (S)-1-Pyrroline-5-carboxylate => L-Glutamate. (S)-1-Pyrroline-5-carboxylate + NAD+ + 2 H2O <=> L-Glutamate + NADH + H+ (R00707, EC 1.2.1.88). Catalysed by 1-pyrroline-5-carboxylate dehydrogenase: A0V43_16350.
  L-1-Pyrroline-3-hydroxy-5-carboxylate => Hydroxyproline. Hydroxyproline + NAD+ <=> L-1-Pyrroline-3-hydroxy-5-carboxylate + NADH + H+ (R03291, EC 1.5.1.2). Catalysed by pyrroline-5-carboxylate reductase: A0V43_09590.
  L-1-Pyrroline-3-hydroxy-5-carboxylate => Hydroxyproline. Hydroxyproline + NADP+ <=> L-1-Pyrroline-3-hydroxy-5-carboxylate + NADPH + H+ (R03293, EC 1.5.1.2). Catalysed by pyrroline-5-carboxylate reductase: A0V43_09590.
  L-4-Hydroxyglutamate semialdehyde => L-erythro-4-Hydroxyglutamate. L-erythro-4-Hydroxyglutamate + NADH + H+ <=> L-4-Hydroxyglutamate semialdehyde + NAD+ + H2O (R05051, EC 1.2.1.88). Catalysed by 1-pyrroline-5-carboxylate dehydrogenase: A0V43_16350.
  L-erythro-4-Hydroxyglutamate => (4R)-4-Hydroxy-2-oxoglutarate. L-erythro-4-Hydroxyglutamate + 2-Oxoglutarate <=> (4R)-4-Hydroxy-2-oxoglutarate + L-Glutamate (R05052, EC 2.6.1.1). Catalysed by aspartate aminotransferase: A0V43_08835.
  L-erythro-4-Hydroxyglutamate => (4R)-4-Hydroxy-2-oxoglutarate. D-Aspartate + (4R)-4-Hydroxy-2-oxoglutarate <=> Oxaloacetate + L-erythro-4-Hydroxyglutamate (R05053, EC 2.6.1.21). Catalysed by D-alanine transaminase: A0V43_00720.
  L-1-Pyrroline-3-hydroxy-5-carboxylate => L-erythro-4-Hydroxyglutamate. L-1-Pyrroline-3-hydroxy-5-carboxylate + NAD+ + 2 H2O <=> L-erythro-4-Hydroxyglutamate + NADH + H+ (R04444, EC 1.2.1.88). Catalysed by 1-pyrroline-5-carboxylate dehydrogenase: A0V43_16350.
  L-1-Pyrroline-3-hydroxy-5-carboxylate => L-erythro-4-Hydroxyglutamate. L-1-Pyrroline-3-hydroxy-5-carboxylate + NADP+ + 2 H2O <=> L-erythro-4-Hydroxyglutamate + NADPH + H+ (R04445, EC 1.2.1.88). Catalysed by 1-pyrroline-5-carboxylate dehydrogenase: A0V43_16350.

Other genes on the map
  A0V43_17230: amine oxidase [K03334; EC 1.4.3.2]

Modules complete in this genome
  Polyamine biosynthesis, arginine => agmatine => putrescine => spermidine (M00133)
  Proline biosynthesis, glutamate => proline (M00015)
  Proline degradation, proline => glutamate (M00970)
  Proline metabolism (M00972)
